N-acetyl-D-galactosamine degradation in an organism or community that the file does not name
Subsystem of filtered-Reactions.tbl (DriesClose/Validation-PaRMMoSaHN), a genome-scale metabolic model of an organism or community that the file does not name. It holds 4 reactions and 6 genes.

reaction | equation | compartment | EC | gene rule | PMID
rxn01484_c0: N-Acetyl-D-glucosamine-6-phosphate amidohydrolase | H2O + N-Acetyl-D-glucosamine 6-phosphate → Acetate + D-Glucosamine phosphate | cytosol | 3.5.1.25, 3.5.1.80 | BPNJPA_10840 | -
rxn03504_c0: N-Acetyl-D-galactosamine 6-phosphate amidohydrolase | H2O + N-Acetyl-D-galactosamine 6-phosphate ⇌ Acetate + D-Galactosamine 6-phosphate | cytosol | 3.5.1.25, 3.5.1.80 | BPNJPA_10840 | -
rxn02314_c0: ATP:D-tagatose-6-phosphate 1-phosphotransferase | ATP + D-Tagatose 6-phosphate → H+ + ADP + D-Tagatose 1,6-biphosphate | cytosol | 2.7.1.11 | BPNJPA_02180 or BPNJPA_02910 or BPNJPA_05900 or BPNJPA_12305 | -
rxn00787_c0: D-tagatose 1,6-bisphosphate D-glyceraldehyde-3-phosphate-lyase (glycerone-phosphate-forming) | D-Tagatose 1,6-biphosphate ⇌ Glycerone-phosphate + Glyceraldehyde3-phosphate | cytosol | 4.1.2.40 | BPNJPA_12325 | -